Organism: Mus musculus
Category: Metabolic
Propagated by homology from PW023840

## Summary
A triglyceride (TG, triacylglycerol, TAG, or triacylglyceride) is an ester derived from glycerol and three fatty acids. Triglycerides are the main constituents of body fat in humans and other animals, as well as vegetable fat. They are also present in the blood to enable the bidirectional transference of adipose fat and blood glucose from the liver, and are a major component of human skin oils (Wikipedia). De novo biosynthesis of triglycerides is also known as the phosphatidic acid pathway, and it is mainly associated with the liver and adipose tissue. All membrane-localized enzymes are coloured dark green in the image. First, dihydroxyacetone phosphate (or glycerone phosphate) from glycolysis is used by the cytosolic enzyme glycerol-3-phosphate dehydrogenase [NAD(+)] to synthesize sn-glycerol 3-phosphate. Second, the mitochondrial outer membrane enzyme glycerol-3-phosphate acyltransferase esterifies an acyl-group to the sn-1 position of sn-glycerol 3-phosphate to form 1-acyl-sn-glycerol 3-phosphate (lysophosphatidic acid or LPA). The next three steps are localized to the endoplasmic reticulum membrane. The enzyme 1-acyl-sn-glycerol-3-phosphate acyltransferase converts LPA into phosphatidic acid (1,2-diacyl-sn-glycerol 3-phosphate) by esterifying an acyl-group to the sn-2 position of the glycerol backbone. Next, magnesium-dependent phosphatidate phosphatase catalyzes the conversion of phosphatidic acid into diacylglycerol. Last, the enzyme diacylglycerol O-acyltransferase synthesizes triacylglycerol from diacylglycerol and a fatty acyl-CoA.

## Reactions and transport
1. NADH + Dihydroxyacetone phosphate + Hydrogen Ion => NAD + Glycerol 3-phosphate; catalyst: Glycerol-3-phosphate dehydrogenase [NAD(+)], cytoplasmic (Gpd1)
2. Gondoyl-CoA + Glycerol 3-phosphate => Coenzyme A + LPA(20:1(11Z)/0:0); catalyst: Glycerol-3-phosphate acyltransferase 1, mitochondrial (Gpam)
3. Transport: LPA(20:1(11Z)/0:0) [Mitochondrial Outer Membrane] => LPA(20:1(11Z)/0:0) [Endoplasmic Reticulum Membrane]
4. Clupanodonoyl-CoA + LPA(20:1(11Z)/0:0) => Coenzyme A + PA(20:1(11Z)/22:5(7Z,10Z,13Z,16Z,19Z)); catalyst: 1-acyl-sn-glycerol-3-phosphate acyltransferase beta (Agpat2)
5. Water + PA(20:1(11Z)/22:5(7Z,10Z,13Z,16Z,19Z)) => DG(20:1(11Z)/22:5(7Z,10Z,13Z,16Z,19Z)/0:0) + Phosphate; catalyst: Phosphatidate phosphatase LPIN1 (Lpin1)
6. Nervonoyl-CoA + DG(20:1(11Z)/22:5(7Z,10Z,13Z,16Z,19Z)/0:0) => Coenzyme A + TG(20:1(11Z)/22:5(7Z,10Z,13Z,16Z,19Z)/24:1(15Z)); catalyst: Diacylglycerol O-acyltransferase 1 (Dgat1)

## Linked pathways
Glycolysis via Dihydroxyacetone phosphate

## Proteins
Diacylglycerol O-acyltransferase 1 (Dgat1, Q9Z2A7); Glycerol-3-phosphate acyltransferase 1, mitochondrial (Gpam, Q61586); Phosphatidate phosphatase LPIN1 (Lpin1, Q91ZP3); 1-acyl-sn-glycerol-3-phosphate acyltransferase beta (Agpat2, Q8K3K7); Glycerol-3-phosphate dehydrogenase [NAD(+)], cytoplasmic (Gpd1, P13707)

## Metabolites
Clupanodonoyl-CoA; Coenzyme A; DG(20:1(11Z)/22:5(7Z,10Z,13Z,16Z,19Z)/0:0); Dihydroxyacetone phosphate; Glycerol 3-phosphate; Gondoyl-CoA; Hydrogen Ion; LPA(20:1(11Z)/0:0); NAD; NADH; Nervonoyl-CoA; PA(20:1(11Z)/22:5(7Z,10Z,13Z,16Z,19Z)); Phosphate; TG(20:1(11Z)/22:5(7Z,10Z,13Z,16Z,19Z)/24:1(15Z)); Water

## References
PMID 8944226

Pathway: De Novo Triacylglycerol Biosynthesis TG(20:1(11Z)/22:5(7Z,10Z,13Z,16Z,19Z)/24:1(15Z)) (SMP0067717, PW068727)